# Metabolic pathways - Rickettsia peacockii (part 1 of 2)
KEGG pathway rpk01100
Organism: Rickettsia peacockii (Prokaryotes > Bacteria > Alphaproteobacteria > Rickettsia)
The steps and any description are KEGG's general ones. This genome's genes are matched to them by orthology.
Class: Pathway map

Fatty acid biosynthesis, elongation (module M00083, complete in this genome):
1. Acetyl-[acyl-carrier protein] + Malonyl-[acyl-carrier protein] <=> Acetoacetyl-[acp]. Acetyl-[acyl-carrier protein] + Malonyl-[acyl-carrier protein] <=> Acetoacetyl-[acp] + CO2 + Acyl-carrier protein (R04355, EC 2.3.1.179). Catalysed by 3-oxoacyl-[acyl-carrier-protein] synthase II: RPR_03070.
2. Acetoacetyl-[acp] <=> (3R)-3-Hydroxybutanoyl-[acyl-carrier protein]. (3R)-3-Hydroxybutanoyl-[acyl-carrier protein] + NADP+ <=> Acetoacetyl-[acp] + NADPH + H+ (R04533, EC 1.1.1.100). Catalysed by 3-oxoacyl-[acyl-carrier protein] reductase: fabG (RPR_03080).
3. (3R)-3-Hydroxybutanoyl-[acyl-carrier protein] <=> But-2-enoyl-[acyl-carrier protein]. (3R)-3-Hydroxybutanoyl-[acyl-carrier protein] <=> But-2-enoyl-[acyl-carrier protein] + H2O (R04428, EC 4.2.1.59). Catalysed by 3-hydroxyacyl-[acyl-carrier-protein] dehydratase: fabZ (RPR_00040).
4. But-2-enoyl-[acyl-carrier protein] <=> Butyryl-[acp]. Butyryl-[acp] + NAD+ <=> But-2-enoyl-[acyl-carrier protein] + NADH + H+ (R04429, EC 1.3.1.9). Catalysed by enoyl-[acyl-carrier protein] reductase I: RPR_06795. Alternatively: Butyryl-[acp] + NADP+ <=> But-2-enoyl-[acyl-carrier protein] + NADPH + H+ (R04430, EC 1.3.1.10). Catalysed by enoyl-[acyl-carrier protein] reductase I: RPR_06795.
5. Butyryl-[acp] + Malonyl-[acyl-carrier protein] <=> 3-Oxohexanoyl-[acp]. Butyryl-[acp] + Malonyl-[acyl-carrier protein] <=> 3-Oxohexanoyl-[acp] + CO2 + Acyl-carrier protein (R04952, EC 2.3.1.179). Catalysed by 3-oxoacyl-[acyl-carrier-protein] synthase II: RPR_03070.
6. 3-Oxohexanoyl-[acp] <=> (3R)-3-Hydroxyhexanoyl-[acyl-carrier protein]. (3R)-3-Hydroxyhexanoyl-[acyl-carrier protein] + NADP+ <=> 3-Oxohexanoyl-[acp] + NADPH + H+ (R04953, EC 1.1.1.100). Catalysed by 3-oxoacyl-[acyl-carrier protein] reductase: fabG.
7. (3R)-3-Hydroxyhexanoyl-[acyl-carrier protein] <=> trans-Hex-2-enoyl-[acp]. (3R)-3-Hydroxyhexanoyl-[acyl-carrier protein] <=> trans-Hex-2-enoyl-[acp] + H2O (R04954, EC 4.2.1.59). Catalysed by 3-hydroxyacyl-[acyl-carrier-protein] dehydratase: fabZ.
8. trans-Hex-2-enoyl-[acp] <=> Hexanoyl-[acp]. Hexanoyl-[acp] + NAD+ <=> trans-Hex-2-enoyl-[acp] + NADH + H+ (R04955, EC 1.3.1.9). Catalysed by enoyl-[acyl-carrier protein] reductase I: RPR_06795. Alternatively: Hexanoyl-[acp] + NADP+ <=> trans-Hex-2-enoyl-[acp] + NADPH + H+ (R04956, EC 1.3.1.10). Catalysed by enoyl-[acyl-carrier protein] reductase I: RPR_06795.
9. Hexanoyl-[acp] + Malonyl-[acyl-carrier protein] <=> 3-Oxooctanoyl-[acp]. Hexanoyl-[acp] + Malonyl-[acyl-carrier protein] <=> 3-Oxooctanoyl-[acp] + CO2 + Acyl-carrier protein (R04957, EC 2.3.1.179). Catalysed by 3-oxoacyl-[acyl-carrier-protein] synthase II: RPR_03070.
10. 3-Oxooctanoyl-[acp] <=> (3R)-3-Hydroxyoctanoyl-[acyl-carrier protein]. (3R)-3-Hydroxyoctanoyl-[acyl-carrier protein] + NADP+ <=> 3-Oxooctanoyl-[acp] + NADPH + H+ (R04536, EC 1.1.1.100). Catalysed by 3-oxoacyl-[acyl-carrier protein] reductase: fabG.
11. (3R)-3-Hydroxyoctanoyl-[acyl-carrier protein] <=> trans-Oct-2-enoyl-[acp]. (3R)-3-Hydroxyoctanoyl-[acyl-carrier protein] <=> trans-Oct-2-enoyl-[acp] + H2O (R04537, EC 4.2.1.59). Catalysed by 3-hydroxyacyl-[acyl-carrier-protein] dehydratase: fabZ.
12. trans-Oct-2-enoyl-[acp] <=> Octanoyl-[acp]. Octanoyl-[acp] + NAD+ <=> trans-Oct-2-enoyl-[acp] + NADH + H+ (R04958, EC 1.3.1.9). Catalysed by enoyl-[acyl-carrier protein] reductase I: RPR_06795. Alternatively: Octanoyl-[acp] + NADP+ <=> trans-Oct-2-enoyl-[acp] + NADPH + H+ (R04959, EC 1.3.1.10). Catalysed by enoyl-[acyl-carrier protein] reductase I: RPR_06795.
13. Octanoyl-[acp] + Malonyl-[acyl-carrier protein] <=> 3-Oxodecanoyl-[acp]. Octanoyl-[acp] + Malonyl-[acyl-carrier protein] <=> 3-Oxodecanoyl-[acp] + CO2 + Acyl-carrier protein (R04960, EC 2.3.1.179). Catalysed by 3-oxoacyl-[acyl-carrier-protein] synthase II: RPR_03070.
14. 3-Oxodecanoyl-[acp] <=> (3R)-3-Hydroxydecanoyl-[acyl-carrier protein]. (3R)-3-Hydroxydecanoyl-[acyl-carrier protein] + NADP+ <=> 3-Oxodecanoyl-[acp] + NADPH (R04534, EC 1.1.1.100). Catalysed by 3-oxoacyl-[acyl-carrier protein] reductase: fabG.
15. (3R)-3-Hydroxydecanoyl-[acyl-carrier protein] <=> trans-Dec-2-enoyl-[acp]. (3R)-3-Hydroxydecanoyl-[acyl-carrier protein] <=> trans-Dec-2-enoyl-[acp] + H2O (R04535, EC 4.2.1.59). Catalysed by 3-hydroxyacyl-[acyl-carrier-protein] dehydratase: fabZ.
16. trans-Dec-2-enoyl-[acp] <=> Decanoyl-[acp]. Decanoyl-[acp] + NAD+ <=> trans-Dec-2-enoyl-[acp] + NADH + H+ (R04961, EC 1.3.1.9). Catalysed by enoyl-[acyl-carrier protein] reductase I: RPR_06795. Alternatively: Decanoyl-[acp] + NADP+ <=> trans-Dec-2-enoyl-[acp] + NADPH + H+ (R04962, EC 1.3.1.10). Catalysed by enoyl-[acyl-carrier protein] reductase I: RPR_06795.
17. Decanoyl-[acp] + Malonyl-[acyl-carrier protein] <=> 3-Oxododecanoyl-[acp]. Decanoyl-[acp] + Malonyl-[acyl-carrier protein] <=> 3-Oxododecanoyl-[acp] + CO2 + Acyl-carrier protein (R04963, EC 2.3.1.179). Catalysed by 3-oxoacyl-[acyl-carrier-protein] synthase II: RPR_03070.
18. 3-Oxododecanoyl-[acp] <=> (3R)-3-Hydroxydodecanoyl-[acyl-carrier protein]. (3R)-3-Hydroxydodecanoyl-[acyl-carrier protein] + NADP+ <=> 3-Oxododecanoyl-[acp] + NADPH + H+ (R04964, EC 1.1.1.100). Catalysed by 3-oxoacyl-[acyl-carrier protein] reductase: fabG.
19. (3R)-3-Hydroxydodecanoyl-[acyl-carrier protein] <=> trans-Dodec-2-enoyl-[acp]. (3R)-3-Hydroxydodecanoyl-[acyl-carrier protein] <=> trans-Dodec-2-enoyl-[acp] + H2O (R04965, EC 4.2.1.59). Catalysed by 3-hydroxyacyl-[acyl-carrier-protein] dehydratase: fabZ.
20. trans-Dodec-2-enoyl-[acp] <=> Dodecanoyl-[acyl-carrier protein]. Dodecanoyl-[acyl-carrier protein] + NAD+ <=> trans-Dodec-2-enoyl-[acp] + NADH + H+ (R04724, EC 1.3.1.9). Catalysed by enoyl-[acyl-carrier protein] reductase I: RPR_06795. Alternatively: Dodecanoyl-[acyl-carrier protein] + NADP+ <=> trans-Dodec-2-enoyl-[acp] + NADPH + H+ (R04725, EC 1.3.1.10). Catalysed by enoyl-[acyl-carrier protein] reductase I: RPR_06795.
21. Dodecanoyl-[acyl-carrier protein] + Malonyl-[acyl-carrier protein] <=> 3-Oxotetradecanoyl-[acp]. Dodecanoyl-[acyl-carrier protein] + Malonyl-[acyl-carrier protein] <=> 3-Oxotetradecanoyl-[acp] + CO2 + Acyl-carrier protein (R04726, EC 2.3.1.179). Catalysed by 3-oxoacyl-[acyl-carrier-protein] synthase II: RPR_03070.
22. 3-Oxotetradecanoyl-[acp] <=> (3R)-3-Hydroxytetradecanoyl-[acyl-carrier protein]. (3R)-3-Hydroxytetradecanoyl-[acyl-carrier protein] + NADP+ <=> 3-Oxotetradecanoyl-[acp] + NADPH + H+ (R04566, EC 1.1.1.100). Catalysed by 3-oxoacyl-[acyl-carrier protein] reductase: fabG.
23. (3R)-3-Hydroxytetradecanoyl-[acyl-carrier protein] <=> trans-Tetradec-2-enoyl-[acp]. (3R)-3-Hydroxytetradecanoyl-[acyl-carrier protein] <=> trans-Tetradec-2-enoyl-[acp] + H2O (R04568, EC 4.2.1.59). Catalysed by 3-hydroxyacyl-[acyl-carrier-protein] dehydratase: fabZ.
24. trans-Tetradec-2-enoyl-[acp] <=> Tetradecanoyl-[acp]. Tetradecanoyl-[acp] + NAD+ <=> trans-Tetradec-2-enoyl-[acp] + NADH + H+ (R04966, EC 1.3.1.9). Catalysed by enoyl-[acyl-carrier protein] reductase I: RPR_06795. Alternatively: Tetradecanoyl-[acp] + NADP+ <=> trans-Tetradec-2-enoyl-[acp] + NADPH + H+ (R04967, EC 1.3.1.10). Catalysed by enoyl-[acyl-carrier protein] reductase I: RPR_06795.
25. Tetradecanoyl-[acp] + Malonyl-[acyl-carrier protein] <=> 3-Oxohexadecanoyl-[acp]. Tetradecanoyl-[acp] + Malonyl-[acyl-carrier protein] <=> 3-Oxohexadecanoyl-[acp] + CO2 + Acyl-carrier protein (R04968, EC 2.3.1.179). Catalysed by 3-oxoacyl-[acyl-carrier-protein] synthase II: RPR_03070.
26. 3-Oxohexadecanoyl-[acp] <=> (3R)-3-Hydroxypalmitoyl-[acyl-carrier protein]. (3R)-3-Hydroxypalmitoyl-[acyl-carrier protein] + NADP+ <=> 3-Oxohexadecanoyl-[acp] + NADPH + H+ (R04543, EC 1.1.1.100). Catalysed by 3-oxoacyl-[acyl-carrier protein] reductase: fabG.
27. (3R)-3-Hydroxypalmitoyl-[acyl-carrier protein] <=> trans-Hexadec-2-enoyl-[acp]. (3R)-3-Hydroxypalmitoyl-[acyl-carrier protein] <=> trans-Hexadec-2-enoyl-[acp] + H2O (R04544, EC 4.2.1.59). Catalysed by 3-hydroxyacyl-[acyl-carrier-protein] dehydratase: fabZ.
28. trans-Hexadec-2-enoyl-[acp] <=> Hexadecanoyl-[acp]. Hexadecanoyl-[acp] + NAD+ <=> trans-Hexadec-2-enoyl-[acp] + NADH + H+ (R04969, EC 1.3.1.9). Catalysed by enoyl-[acyl-carrier protein] reductase I: RPR_06795. Alternatively: Hexadecanoyl-[acp] + NADP+ <=> trans-Hexadec-2-enoyl-[acp] + NADPH + H+ (R04970, EC 1.3.1.10). Catalysed by enoyl-[acyl-carrier protein] reductase I: RPR_06795.

Citrate cycle (TCA cycle, Krebs cycle) (module M00009, complete in this genome):
1. Acetyl-CoA + Oxaloacetate <=> Citrate. Citrate + CoA <=> Acetyl-CoA + H2O + Oxaloacetate (R00351, EC 2.3.3.1). Catalysed by citrate synthase: gltA (RPR_07375).
2. Citrate <=> Isocitrate. Citrate <=> cis-Aconitate + H2O (R01325, EC 4.2.1.3). Catalysed by aconitate hydratase A / 2-methylisocitrate dehydratase: RPR_04910. Then: Isocitrate <=> cis-Aconitate + H2O (R01900, EC 4.2.1.3). Catalysed by aconitate hydratase A / 2-methylisocitrate dehydratase: RPR_04910. Alternatively: Citrate <=> Isocitrate (R01324, EC 4.2.1.3). Catalysed by aconitate hydratase A / 2-methylisocitrate dehydratase: RPR_04910.
3. Isocitrate <=> 2-Oxoglutarate. Isocitrate + NADP+ <=> Oxalosuccinate + NADPH + H+ (R01899, EC 1.1.1.42). Catalysed by isocitrate dehydrogenase: RPR_02250. Then: Oxalosuccinate <=> 2-Oxoglutarate + CO2 (R00268, EC 1.1.1.42). Catalysed by isocitrate dehydrogenase: RPR_02250. Alternatively: Isocitrate + NADP+ <=> 2-Oxoglutarate + CO2 + NADPH + H+ (R00267, EC 1.1.1.42). Catalysed by isocitrate dehydrogenase: RPR_02250.
4. 2-Oxoglutarate + Enzyme N6-(lipoyl)lysine => [Dihydrolipoyllysine-residue succinyltransferase] S-succinyldihydrolipoyllysine. 2-Oxoglutarate + Thiamin diphosphate <=> 3-Carboxy-1-hydroxypropyl-ThPP + CO2 (R00621, EC 1.2.4.2). Catalysed by 2-oxoglutarate dehydrogenase E1 component: kgd (RPR_02085). Then: 3-Carboxy-1-hydroxypropyl-ThPP + Enzyme N6-(lipoyl)lysine <=> [Dihydrolipoyllysine-residue succinyltransferase] S-succinyldihydrolipoyllysine + Thiamin diphosphate (R03316, EC 1.2.4.2). Catalysed by 2-oxoglutarate dehydrogenase E1 component: kgd. Alternatively: 2-Oxoglutarate + Enzyme N6-(lipoyl)lysine <=> [Dihydrolipoyllysine-residue succinyltransferase] S-succinyldihydrolipoyllysine + CO2 (R01700, EC 1.2.4.2). Catalysed by 2-oxoglutarate dehydrogenase E1 component: kgd.
5. [Dihydrolipoyllysine-residue succinyltransferase] S-succinyldihydrolipoyllysine => Succinyl-CoA + Enzyme N6-(dihydrolipoyl)lysine. Succinyl-CoA + Enzyme N6-(dihydrolipoyl)lysine <=> CoA + [Dihydrolipoyllysine-residue succinyltransferase] S-succinyldihydrolipoyllysine (R02570, EC 2.3.1.61). Catalysed by 2-oxoglutarate dehydrogenase E2 component (dihydrolipoamide succinyltransferase): RPR_02090.
6. Enzyme N6-(dihydrolipoyl)lysine <=> Enzyme N6-(lipoyl)lysine. Enzyme N6-(dihydrolipoyl)lysine + NAD+ <=> Enzyme N6-(lipoyl)lysine + NADH + H+ (R07618, EC 1.8.1.4). Catalysed by dihydrolipoyl dehydrogenase: RPR_04940, RPR_05390.
7. Succinyl-CoA <=> Succinate. ATP + Succinate + CoA <=> ADP + Orthophosphate + Succinyl-CoA (R00405, EC 6.2.1.5). Catalysed by succinyl-CoA synthetase alpha subunit: RPR_00660; succinyl-CoA synthetase beta subunit: sucC (RPR_00655).
8. Succinate <=> Fumarate. Quinone + Succinate <=> Hydroquinone + Fumarate (R02164, EC 1.3.5.1). Catalysed by succinate dehydrogenase flavoprotein subunit: sdhA (RPR_04010); succinate dehydrogenase iron-sulfur subunit: sdhB (RPR_02410); succinate dehydrogenase cytochrome b subunit: RPR_04025; succinate dehydrogenase membrane anchor subunit: RPR_04015.
9. Fumarate <=> (S)-Malate. (S)-Malate <=> Fumarate + H2O (R01082, EC 4.2.1.2). Catalysed by fumarate hydratase, class II: fumC (RPR_06265).
10. (S)-Malate <=> Oxaloacetate. (S)-Malate + NAD+ <=> Oxaloacetate + NADH + H+ (R00342, EC 1.1.1.37). Catalysed by malate dehydrogenase: RPR_05955.

Deoxyribonucleotide biosynthesis, ADP/GDP/CDP/UDP => dATP/dGTP/dCTP/dUTP (module M00053, complete in this genome):
1. ADP <=> dADP. dADP + Thioredoxin disulfide + H2O <=> Thioredoxin + ADP (R02017, EC 1.17.4.1). Catalysed by ribonucleoside-diphosphate reductase alpha chain: RPR_00365; ribonucleoside-diphosphate reductase beta chain: nrdF (RPR_00350).
2. dADP <=> dATP. ATP + dADP <=> ADP + dATP (R01137, EC 2.7.4.6). Catalysed by nucleoside-diphosphate kinase: ndk (RPR_02500).
3. New starting compound: GDP <=> dGDP. dGDP + Thioredoxin disulfide + H2O <=> GDP + Thioredoxin (R02019, EC 1.17.4.1). Catalysed by ribonucleoside-diphosphate reductase alpha chain: RPR_00365; ribonucleoside-diphosphate reductase beta chain: nrdF.
4. dGDP <=> dGTP. ATP + dGDP <=> ADP + dGTP (R01857, EC 2.7.4.6). Catalysed by nucleoside-diphosphate kinase: ndk.
5. New starting compound: CDP <=> dCDP. dCDP + Thioredoxin disulfide + H2O <=> Thioredoxin + CDP (R02024, EC 1.17.4.1). Catalysed by ribonucleoside-diphosphate reductase alpha chain: RPR_00365; ribonucleoside-diphosphate reductase beta chain: nrdF.
6. dCDP <=> dCTP. ATP + dCDP <=> ADP + dCTP (R02326, EC 2.7.4.6). Catalysed by nucleoside-diphosphate kinase: ndk.
7. New starting compound: UDP <=> dUDP. dUDP + Thioredoxin disulfide + H2O <=> Thioredoxin + UDP (R02018, EC 1.17.4.1). Catalysed by ribonucleoside-diphosphate reductase alpha chain: RPR_00365; ribonucleoside-diphosphate reductase beta chain: nrdF.
8. dUDP <=> dUTP. ATP + dUDP <=> ADP + dUTP (R02331, EC 2.7.4.6). Catalysed by nucleoside-diphosphate kinase: ndk.

PreQ1 biosynthesis, GTP => 7-Aminomethyl-7-deazaguanine (module M00988, complete in this genome):
1. GTP <=> Formamidopyrimidine nucleoside triphosphate. GTP + H2O <=> Formamidopyrimidine nucleoside triphosphate (R00428, EC 3.5.4.16). Catalysed by GTP cyclohydrolase IA: folE (RPR_05900).
2. Formamidopyrimidine nucleoside triphosphate <=> 2,5-Diaminopyrimidine nucleoside triphosphate. Formamidopyrimidine nucleoside triphosphate + H2O <=> 2,5-Diaminopyrimidine nucleoside triphosphate + Formate (R05046, EC 3.5.4.16). Catalysed by GTP cyclohydrolase IA: folE.
3. 2,5-Diaminopyrimidine nucleoside triphosphate <=> 2,5-Diamino-6-(5'-triphosphoryl-3',4'-trihydroxy-2'-oxopentyl)-amino-4-oxopyrimidine (R05048, EC 3.5.4.16). Catalysed by GTP cyclohydrolase IA: folE.
4. 2,5-Diamino-6-(5'-triphosphoryl-3',4'-trihydroxy-2'-oxopentyl)-amino-4-oxopyrimidine <=> 7,8-Dihydroneopterin 3'-triphosphate. 7,8-Dihydroneopterin 3'-triphosphate + H2O <=> 2,5-Diamino-6-(5'-triphosphoryl-3',4'-trihydroxy-2'-oxopentyl)-amino-4-oxopyrimidine (R04639, EC 3.5.4.16). Catalysed by GTP cyclohydrolase IA: folE.
5. 7,8-Dihydroneopterin 3'-triphosphate <=> 6-Carboxy-5,6,7,8-tetrahydropterin. 7,8-Dihydroneopterin 3'-triphosphate + H2O <=> 6-Carboxy-5,6,7,8-tetrahydropterin + Acetaldehyde + Triphosphate (R09959, EC 4.1.2.50). Catalysed by 6-pyruvoyltetrahydropterin/6-carboxytetrahydropterin synthase: RPR_02095.
6. 6-Carboxy-5,6,7,8-tetrahydropterin <=> 7-Carboxy-7-carbaguanine. 6-Carboxy-5,6,7,8-tetrahydropterin <=> 7-Carboxy-7-carbaguanine + Ammonia (R10002, EC 4.3.99.3). Catalysed by 7-carboxy-7-deazaguanine synthase: RPR_03635.
7. 7-Carboxy-7-carbaguanine <=> 7-Cyano-7-carbaguanine. 2 ATP + Ammonia + 7-Carboxy-7-carbaguanine <=> 2 AMP + 2 Diphosphate + 7-Cyano-7-carbaguanine (R09978, EC 6.3.4.20). Catalysed by 7-cyano-7-deazaguanine synthase: RPR_06620.
8. 7-Cyano-7-carbaguanine <=> 7-Aminomethyl-7-carbaguanine. 7-Aminomethyl-7-carbaguanine + 2 NADP+ <=> 7-Cyano-7-carbaguanine + 2 NADPH + 2 H+ (R07605, EC 1.7.1.13). Catalysed by 7-cyano-7-deazaguanine reductase: queF (RPR_02605).

Pyrimidine deoxyribonucleotide biosynthesis, UDP => dTTP (module M00938, complete in this genome):
1. UDP <=> dUDP. Reaction R02018 (RPR_00365, nrdF), as in step 7 of module M00053.
2. dUDP <=> dUTP. Reaction R02331 (ndk), as in step 8 of module M00053.
3. dUTP <=> dUMP. dUTP + H2O <=> dUMP + Diphosphate (R02100, EC 3.6.1.23). Catalysed by dUTP diphosphatase: dut (RPR_05795).
4. dUMP <=> dTMP. 5,10-Methylenetetrahydrofolate + dUMP + NADPH + H+ <=> Tetrahydrofolate + dTMP + NADP+ (R06613, EC 2.1.1.148). Catalysed by thymidylate synthase (FAD): thyX (RPR_04355).
5. dTMP <=> dTDP. ATP + dTMP <=> ADP + dTDP (R02094, EC 2.7.4.9). Catalysed by dTMP kinase: tdk (RPR_06495).
6. dTDP <=> dTTP. ATP + dTDP <=> ADP + dTTP (R02093, EC 2.7.4.6). Catalysed by nucleoside-diphosphate kinase: ndk.

Pyrimidine ribonucleotide biosynthesis, UMP => UDP/UTP,CDP/CTP (module M00052, complete in this genome):
1. UMP <=> UDP. ATP + UMP <=> ADP + UDP (R00158, EC 2.7.4.22). Catalysed by uridylate kinase: pyrH (RPR_01235).
2. UDP <=> UTP. ATP + UDP <=> ADP + UTP (R00156, EC 2.7.4.6). Catalysed by nucleoside-diphosphate kinase: ndk.
3. UTP <=> CTP. ATP + UTP + Ammonia <=> ADP + Orthophosphate + CTP (R00571, EC 6.3.4.2). Catalysed by CTP synthase: RPR_05935. Alternatively: ATP + UTP + L-Glutamine + H2O <=> ADP + Orthophosphate + CTP + L-Glutamate (R00573, EC 6.3.4.2). Catalysed by CTP synthase: RPR_05935.
4. CTP <=> CDP. ATP + CDP <=> ADP + CTP (R00570, EC 2.7.4.6). Catalysed by nucleoside-diphosphate kinase: ndk.

Lipoic acid biosynthesis, plants and bacteria, octanoyl-ACP => dihydrolipoyl-E2/H (module M00881, complete in this genome):
1. Octanoyl-[acp] <=> [Lipoyl-carrier protein E2]-N6-octanoyl-L-lysine. Octanoyl-[acp] + Lipoyl-carrier protein E2 <=> [Lipoyl-carrier protein E2]-N6-octanoyl-L-lysine + Acyl-carrier protein (R12427, EC 2.3.1.181). Catalysed by lipoyl(octanoyl) transferase: lipB (RPR_07680).
2. [Lipoyl-carrier protein E2]-N6-octanoyl-L-lysine <=> Enzyme N6-(dihydrolipoyl)lysine. [Lipoyl-carrier protein E2]-N6-octanoyl-L-lysine + [Fe-S] cluster scaffold protein carrying a [4Fe-4S]2+ cluster + 2 S-Adenosyl-L-methionine + 2 Reduced [2Fe-2S] ferredoxin + 8 H+ <=> Enzyme N6-(dihydrolipoyl)lysine + [Fe-S] cluster scaffold protein + 2 Hydrogen sulfide + 4 Fe2+ + 2 L-Methionine + 2 5'-Deoxyadenosine + 2 Oxidized [2Fe-2S] ferredoxin (R12423, EC 2.8.1.8). Catalysed by lipoyl synthase: RPR_03265.
3. From the substrate of step 1: Octanoyl-[acp] <=> [Glycine cleavage system H]-N6-octanoyl-L-lysine. Octanoyl-[acp] + Glycine cleavage system H <=> [Glycine cleavage system H]-N6-octanoyl-L-lysine + Acyl-carrier protein (R12428, EC 2.3.1.181). Catalysed by lipoyl(octanoyl) transferase: lipB.
4. [Glycine cleavage system H]-N6-octanoyl-L-lysine <=> Dihydrolipoylprotein. [Glycine cleavage system H]-N6-octanoyl-L-lysine + [Fe-S] cluster scaffold protein carrying a [4Fe-4S]2+ cluster + 2 S-Adenosyl-L-methionine + 2 Reduced [2Fe-2S] ferredoxin + 8 H+ <=> Dihydrolipoylprotein + [Fe-S] cluster scaffold protein + 2 Hydrogen sulfide + 4 Fe2+ + 2 L-Methionine + 2 5'-Deoxyadenosine + 2 Oxidized [2Fe-2S] ferredoxin (R12424, EC 2.8.1.8). Catalysed by lipoyl synthase: RPR_03265.

Phosphatidylethanolamine (PE) biosynthesis, PA => PS => PE (module M00093, complete in this genome):
1. Phosphatidate <=> CDP-diacylglycerol. CTP + Phosphatidate <=> Diphosphate + CDP-diacylglycerol (R01799, EC 2.7.7.41). Catalysed by phosphatidate cytidylyltransferase: RPR_05570.
2. CDP-diacylglycerol <=> Phosphatidylserine. CDP-diacylglycerol + L-Serine <=> CMP + Phosphatidylserine (R01800, EC 2.7.8.8). Catalysed by CDP-diacylglycerol---serine O-phosphatidyltransferase: RPR_01595.
3. Phosphatidylserine <=> Phosphatidylethanolamine. Phosphatidylserine <=> Phosphatidylethanolamine + CO2 (R02055, EC 4.1.1.65). Catalysed by phosphatidylserine decarboxylase: RPR_01600.

CAM (Crassulacean acid metabolism), light (module M00169, complete in this genome):
1. (S)-Malate <=> Pyruvate + CO2. (S)-Malate + NADP+ <=> Pyruvate + CO2 + NADPH + H+ (R00216, EC 1.1.1.40). Catalysed by malate dehydrogenase (oxaloacetate-decarboxylating)(NADP+): RPR_06045.
2. Pyruvate <=> Phosphoenolpyruvate. ATP + Pyruvate + Orthophosphate <=> AMP + Phosphoenolpyruvate + Diphosphate (R00206, EC 2.7.9.1). Catalysed by pyruvate, orthophosphate dikinase: RPR_00210.

KDO2-lipid A biosynthesis, Raetz pathway, LpxL-LpxM type (module M00060, partly present):
1. UDP-N-acetyl-alpha-D-glucosamine <=> UDP-3-O-(3-hydroxytetradecanoyl)-N-acetylglucosamine. (3R)-3-Hydroxytetradecanoyl-[acyl-carrier protein] + UDP-N-acetyl-alpha-D-glucosamine <=> Acyl-carrier protein + UDP-3-O-(3-hydroxytetradecanoyl)-N-acetylglucosamine (R04567, EC 2.3.1.129). Catalysed by UDP-N-acetylglucosamine acyltransferase: RPR_00035.
2. UDP-3-O-(3-hydroxytetradecanoyl)-N-acetylglucosamine <=> UDP-3-O-(3-hydroxytetradecanoyl)-D-glucosamine. UDP-3-O-(3-hydroxytetradecanoyl)-N-acetylglucosamine + H2O <=> UDP-3-O-(3-hydroxytetradecanoyl)-D-glucosamine + Acetate (R04587, EC 3.5.1.108). Catalysed by UDP-3-O-[3-hydroxymyristoyl] N-acetylglucosamine deacetylase: lpxC (RPR_02180).
3. UDP-3-O-(3-hydroxytetradecanoyl)-D-glucosamine <=> UDP-2,3-bis(3-hydroxytetradecanoyl)glucosamine. UDP-3-O-(3-hydroxytetradecanoyl)-D-glucosamine + (3R)-3-Hydroxytetradecanoyl-[acyl-carrier protein] <=> UDP-2,3-bis(3-hydroxytetradecanoyl)glucosamine + Acyl-carrier protein (R04550, EC 2.3.1.191). Catalysed by UDP-3-O-[3-hydroxymyristoyl] glucosamine N-acyltransferase: lpxD (RPR_00045).
4. UDP-2,3-bis(3-hydroxytetradecanoyl)glucosamine <=> Lipid X. UDP-2,3-bis(3-hydroxytetradecanoyl)glucosamine + H2O <=> UMP + Lipid X (R04549, EC 3.6.1.54). Catalysed by UDP-2,3-diacylglucosamine hydrolase: RPR_01465.
5. UDP-2,3-bis(3-hydroxytetradecanoyl)glucosamine + Lipid X <=> Lipid A disaccharide. UDP-2,3-bis(3-hydroxytetradecanoyl)glucosamine + Lipid X <=> UDP + Lipid A disaccharide (R04606, EC 2.4.1.182). Catalysed by lipid-A-disaccharide synthase: lpxB (RPR_04525).
6. Lipid A disaccharide <=> 2,3,2'3'-Tetrakis(3-hydroxytetradecanoyl)-D-glucosaminyl-1,6-beta-D-glucosamine 1,4'-bisphosphate. ATP + Lipid A disaccharide <=> ADP + 2,3,2'3'-Tetrakis(3-hydroxytetradecanoyl)-D-glucosaminyl-1,6-beta-D-glucosamine 1,4'-bisphosphate (R04657, EC 2.7.1.130). Catalysed by tetraacyldisaccharide 4'-kinase: lpxK (RPR_01355).
7. 2,3,2'3'-Tetrakis(3-hydroxytetradecanoyl)-D-glucosaminyl-1,6-beta-D-glucosamine 1,4'-bisphosphate <=> 3-Deoxy-D-manno-octulosonyl-lipid IV(A). 2,3,2'3'-Tetrakis(3-hydroxytetradecanoyl)-D-glucosaminyl-1,6-beta-D-glucosamine 1,4'-bisphosphate + CMP-3-deoxy-D-manno-octulosonate <=> 3-Deoxy-D-manno-octulosonyl-lipid IV(A) + CMP (R04658, EC 2.4.99.12). Catalysed by 3-deoxy-D-manno-octulosonic-acid transferase: RPR_02690.
8. 3-Deoxy-D-manno-octulosonyl-lipid IV(A) <=> KDO2-lipid IVA. 3-Deoxy-D-manno-octulosonyl-lipid IV(A) + CMP-3-deoxy-D-manno-octulosonate <=> KDO2-lipid IVA + CMP (R05074, EC 2.4.99.13). Catalysed by 3-deoxy-D-manno-octulosonic-acid transferase: RPR_02690.
9. KDO2-lipid IVA <=> Lauroyl-KDO2-lipid IV(A). Dodecanoyl-[acyl-carrier protein] + KDO2-lipid IVA <=> Lauroyl-KDO2-lipid IV(A) + Acyl-carrier protein (R05146, EC 2.3.1.241). Catalysed by Kdo2-lipid IVA lauroyltransferase/acyltransferase: RPR_01350.
10. Lauroyl-KDO2-lipid IV(A) <=> KDO2-lipid A. Reaction R05075. No gene is listed for this step.

Lysine biosynthesis, succinyl-DAP pathway, aspartate => lysine (module M00016, partly present):
1. L-Aspartate <=> 4-Phospho-L-aspartate. ATP + L-Aspartate <=> ADP + 4-Phospho-L-aspartate (R00480, EC 2.7.2.4). Catalysed by aspartate kinase: RPR_03175.
2. 4-Phospho-L-aspartate <=> L-Aspartate 4-semialdehyde. L-Aspartate 4-semialdehyde + Orthophosphate + NADP+ <=> 4-Phospho-L-aspartate + NADPH + H+ (R02291, EC 1.2.1.11). Catalysed by aspartate-semialdehyde dehydrogenase: RPR_04470.
3. L-Aspartate 4-semialdehyde <=> (2S,4S)-4-Hydroxy-2,3,4,5-tetrahydrodipicolinate. L-Aspartate 4-semialdehyde + Pyruvate <=> (2S,4S)-4-Hydroxy-2,3,4,5-tetrahydrodipicolinate + H2O (R10147, EC 4.3.3.7). Catalysed by 4-hydroxy-tetrahydrodipicolinate synthase: RPR_05545.
4. (2S,4S)-4-Hydroxy-2,3,4,5-tetrahydrodipicolinate <=> 2,3,4,5-Tetrahydrodipicolinate. 2,3,4,5-Tetrahydrodipicolinate + NAD+ + H2O <=> (2S,4S)-4-Hydroxy-2,3,4,5-tetrahydrodipicolinate + NADH + H+ (R04198, EC 1.17.1.8). Catalysed by 4-hydroxy-tetrahydrodipicolinate reductase: RPR_01275. Alternatively: 2,3,4,5-Tetrahydrodipicolinate + NADP+ + H2O <=> (2S,4S)-4-Hydroxy-2,3,4,5-tetrahydrodipicolinate + NADPH + H+ (R04199, EC 1.17.1.8). Catalysed by 4-hydroxy-tetrahydrodipicolinate reductase: RPR_01275.
5. 2,3,4,5-Tetrahydrodipicolinate <=> N-Succinyl-2-L-amino-6-oxoheptanedioate. Succinyl-CoA + 2,3,4,5-Tetrahydrodipicolinate + H2O <=> CoA + N-Succinyl-2-L-amino-6-oxoheptanedioate (R04365, EC 2.3.1.117). Catalysed by 2,3,4,5-tetrahydropyridine-2,6-dicarboxylate N-succinyltransferase: dapD (RPR_02005).
6. N-Succinyl-2-L-amino-6-oxoheptanedioate <=> N-Succinyl-LL-2,6-diaminoheptanedioate. Reaction R04475. No gene is listed for this step.
7. N-Succinyl-LL-2,6-diaminoheptanedioate <=> LL-2,6-Diaminoheptanedioate. N-Succinyl-LL-2,6-diaminoheptanedioate + H2O <=> Succinate + LL-2,6-Diaminoheptanedioate (R02734, EC 3.5.1.18). Catalysed by succinyl-diaminopimelate desuccinylase: RPR_07630.
8. LL-2,6-Diaminoheptanedioate <=> meso-2,6-Diaminoheptanedioate (R02735, EC 5.1.1.7). Catalysed by diaminopimelate epimerase: dapF (RPR_05640).
9. meso-2,6-Diaminoheptanedioate <=> L-Lysine. Reaction R00451. No gene is listed for this step.

Pimeloyl-ACP biosynthesis, BioC-BioH pathway, malonyl-ACP => pimeloyl-ACP (module M00572, partly present):
1. Malonyl-[acyl-carrier protein] <=> Malonyl-[acp] methyl ester. Reaction R09543. No gene is listed for this step.
2. Malonyl-[acp] methyl ester <=> 3-Ketoglutaryl-[acp] methyl ester. Malonyl-[acp] methyl ester + Malonyl-[acyl-carrier protein] <=> 3-Ketoglutaryl-[acp] methyl ester + CO2 + Acyl-carrier protein (R10115, EC 2.3.1.179). Catalysed by 3-oxoacyl-[acyl-carrier-protein] synthase II: RPR_03070.
3. 3-Ketoglutaryl-[acp] methyl ester <=> 3-Hydroxyglutaryl-[acp] methyl ester. 3-Ketoglutaryl-[acp] methyl ester + NADPH + H+ <=> 3-Hydroxyglutaryl-[acp] methyl ester + NADP+ (R10116, EC 1.1.1.100). Catalysed by 3-oxoacyl-[acyl-carrier protein] reductase: fabG.
4. 3-Hydroxyglutaryl-[acp] methyl ester <=> Enoylglutaryl-[acp] methyl ester. 3-Hydroxyglutaryl-[acp] methyl ester <=> Enoylglutaryl-[acp] methyl ester + H2O (R10117, EC 4.2.1.59). Catalysed by 3-hydroxyacyl-[acyl-carrier-protein] dehydratase: fabZ.
5. Enoylglutaryl-[acp] methyl ester <=> Glutaryl-[acp] methyl ester. Enoylglutaryl-[acp] methyl ester + NADPH + H+ <=> Glutaryl-[acp] methyl ester + NADP+ (R10118, EC 1.3.1.10). Catalysed by enoyl-[acyl-carrier protein] reductase I: RPR_06795.
6. Glutaryl-[acp] methyl ester <=> 3-Ketopimeloyl-[acp] methyl ester. Glutaryl-[acp] methyl ester + Malonyl-[acyl-carrier protein] <=> 3-Ketopimeloyl-[acp] methyl ester + CO2 + Acyl-carrier protein (R10119, EC 2.3.1.179). Catalysed by 3-oxoacyl-[acyl-carrier-protein] synthase II: RPR_03070.
7. 3-Ketopimeloyl-[acp] methyl ester <=> 3-Hydroxypimeloyl-[acp] methyl ester. 3-Ketopimeloyl-[acp] methyl ester + NADPH + H+ <=> 3-Hydroxypimeloyl-[acp] methyl ester + NADP+ (R10120, EC 1.1.1.100). Catalysed by 3-oxoacyl-[acyl-carrier protein] reductase: fabG.
8. 3-Hydroxypimeloyl-[acp] methyl ester <=> Enoylpimeloyl-[acp] methyl ester. 3-Hydroxypimeloyl-[acp] methyl ester <=> Enoylpimeloyl-[acp] methyl ester + H2O (R10121, EC 4.2.1.59). Catalysed by 3-hydroxyacyl-[acyl-carrier-protein] dehydratase: fabZ.
9. Enoylpimeloyl-[acp] methyl ester <=> Pimeloyl-[acyl-carrier protein] methyl ester. Enoylpimeloyl-[acp] methyl ester + NADPH + H+ <=> Pimeloyl-[acyl-carrier protein] methyl ester + NADP+ (R10122, EC 1.3.1.10). Catalysed by enoyl-[acyl-carrier protein] reductase I: RPR_06795.
10. Pimeloyl-[acyl-carrier protein] methyl ester <=> Pimeloyl-[acyl-carrier protein]. Reaction R09725. No gene is listed for this step.

Ubiquinone biosynthesis, prokaryotes, chorismate (+ polyprenyl-PP) => ubiquinol (module M00117, partly present):
1. Chorismate <=> 4-Hydroxybenzoate. Reaction R01302. No gene is listed for this step.
2. 4-Hydroxybenzoate + all-trans-Polyprenyl diphosphate <=> 4-Hydroxy-3-polyprenylbenzoate. all-trans-Polyprenyl diphosphate + 4-Hydroxybenzoate <=> 4-Hydroxy-3-polyprenylbenzoate + Diphosphate (R05000, EC 2.5.1.39). Catalysed by 4-hydroxybenzoate polyprenyltransferase: ubiA (RPR_06505).
3. 4-Hydroxy-3-polyprenylbenzoate <=> 2-Polyprenylphenol. 2-Polyprenylphenol + CO2 <=> 4-Hydroxy-3-polyprenylbenzoate (R04985, EC 4.1.1.98). Catalysed by 4-hydroxy-3-polyprenylbenzoate decarboxylase: RPR_05180; flavin prenyltransferase: RPR_00695.
4. 2-Polyprenylphenol <=> 2-Polyprenyl-6-hydroxyphenol. Reaction R08768. No gene is listed for this step.
5. 2-Polyprenyl-6-hydroxyphenol <=> 2-Polyprenyl-6-methoxyphenol. 2-Polyprenyl-6-hydroxyphenol + S-Adenosyl-L-methionine <=> 2-Polyprenyl-6-methoxyphenol + S-Adenosyl-L-homocysteine (R08769, EC 2.1.1.222). Catalysed by 2-polyprenyl-6-hydroxyphenyl methylase / 3-demethylubiquinone-9 3-methyltransferase: RPR_07250.
6. 2-Polyprenyl-6-methoxyphenol <=> 2-Methoxy-6-all-trans-polyprenyl-1,4-benzoquinol. 2-Polyprenyl-6-methoxyphenol + Oxygen <=> 2-Methoxy-6-all-trans-polyprenyl-1,4-benzoquinol + H2O (R12658, EC 1.14.13.-). Catalysed by 2-octaprenyl-6-methoxyphenol hydroxylase: RPR_03790.
7. 2-Methoxy-6-all-trans-polyprenyl-1,4-benzoquinol <=> 5-Methoxy-2-methyl-3-(all-trans-polyprenyl)benzene-1,4-diol. S-Adenosyl-L-methionine + 2-Methoxy-6-all-trans-polyprenyl-1,4-benzoquinol <=> S-Adenosyl-L-homocysteine + 5-Methoxy-2-methyl-3-(all-trans-polyprenyl)benzene-1,4-diol (R09737, EC 2.1.1.201). Catalysed by demethylmenaquinone methyltransferase / 2-methoxy-6-polyprenyl-1,4-benzoquinol methylase: ubiE (RPR_06415).
8. 5-Methoxy-2-methyl-3-(all-trans-polyprenyl)benzene-1,4-diol <=> 3-Demethylubiquinol. 5-Methoxy-2-methyl-3-(all-trans-polyprenyl)benzene-1,4-diol + Reduced acceptor + Oxygen <=> 3-Demethylubiquinol + Acceptor + H2O (R12067, EC 1.14.99.60). Catalysed by 3-demethoxyubiquinol 3-hydroxylase: RPR_02025.
9. 3-Demethylubiquinol <=> Ubiquinol. S-Adenosyl-L-methionine + 3-Demethylubiquinol <=> S-Adenosyl-L-homocysteine + Ubiquinol (R12657, EC 2.1.1.64). Catalysed by 2-polyprenyl-6-hydroxyphenyl methylase / 3-demethylubiquinone-9 3-methyltransferase: RPR_07250.

Heme biosynthesis, plants and bacteria, glutamate => heme (module M00121, partly present):
1. L-Glutamate <=> L-Glutamyl-tRNA(Glu). tRNA(Glu) + L-Glutamate + ATP <=> L-Glutamyl-tRNA(Glu) + Diphosphate + AMP (R05578, EC 6.1.1.17). Catalysed by glutamyl-tRNA synthetase: RPR_07085, gltX (RPR_07255).
2. L-Glutamyl-tRNA(Glu) <=> (S)-4-Amino-5-oxopentanoate. Reaction R04109. No gene is listed for this step.
3. (S)-4-Amino-5-oxopentanoate <=> 5-Aminolevulinate. Reaction R02272. No gene is listed for this step.
4. 5-Aminolevulinate <=> Porphobilinogen. 2 5-Aminolevulinate <=> Porphobilinogen + 2 H2O (R00036, EC 4.2.1.24). Catalysed by porphobilinogen synthase: RPR_00680.
5. Porphobilinogen <=> Hydroxymethylbilane. 4 Porphobilinogen + H2O <=> Hydroxymethylbilane + 4 Ammonia (R00084, EC 2.5.1.61). Catalysed by hydroxymethylbilane synthase: hemC (RPR_05315).
6. Hydroxymethylbilane <=> Uroporphyrinogen III. Reaction R03165. No gene is listed for this step.
7. Uroporphyrinogen III <=> Coproporphyrinogen III. Uroporphyrinogen III <=> Coproporphyrinogen III + 4 CO2 (R03197, EC 4.1.1.37). Catalysed by uroporphyrinogen decarboxylase: hemE (RPR_07765).
8. Coproporphyrinogen III <=> Protoporphyrinogen IX. Coproporphyrinogen III + Oxygen <=> Protoporphyrinogen IX + 2 CO2 + 2 H2O (R03220, EC 1.3.3.3). Catalysed by coproporphyrinogen III oxidase: RPR_07740.
9. Protoporphyrinogen IX <=> Protoporphyrin. Protoporphyrinogen IX + 3 Acceptor <=> Protoporphyrin + 3 Reduced acceptor (R12605, EC 1.3.99.-). Catalysed by protoporphyrinogen IX oxidase: RPR_07755.
10. Protoporphyrin <=> Heme. Protoporphyrin + Fe2+ <=> Heme + 2 H+ (R00310, EC 4.98.1.1). Catalysed by protoporphyrin/coproporphyrin ferrochelatase: hemH (RPR_07760).

CMP-KDO biosynthesis, ribulose-5P => CMP-KDO (module M00063, partly present):
1. D-Ribulose 5-phosphate <=> D-Arabinose 5-phosphate. D-Arabinose 5-phosphate <=> D-Ribulose 5-phosphate (R01530, EC 5.3.1.13). Catalysed by arabinose-5-phosphate isomerase: RPR_00285.
2. D-Arabinose 5-phosphate <=> 3-Deoxy-D-manno-octulosonate 8-phosphate. 3-Deoxy-D-manno-octulosonate 8-phosphate + Orthophosphate <=> Phosphoenolpyruvate + D-Arabinose 5-phosphate + H2O (R03254, EC 2.5.1.55). Catalysed by 2-dehydro-3-deoxyphosphooctonate aldolase (KDO 8-P synthase): RPR_02535.
3. 3-Deoxy-D-manno-octulosonate 8-phosphate <=> 3-Deoxy-D-manno-octulosonate. Reaction R03350. No gene is listed for this step.
4. 3-Deoxy-D-manno-octulosonate <=> CMP-3-deoxy-D-manno-octulosonate. CTP + 3-Deoxy-D-manno-octulosonate <=> Diphosphate + CMP-3-deoxy-D-manno-octulosonate (R03351, EC 2.7.7.38). Catalysed by 3-deoxy-manno-octulosonate cytidylyltransferase (CMP-KDO synthetase): RPR_05930.

C1-unit interconversion, prokaryotes (module M00140, partly present):
1. Tetrahydrofolate <=> 5,10-Methylenetetrahydrofolate. 5,10-Methylenetetrahydrofolate + Glycine + H2O <=> Tetrahydrofolate + L-Serine (R00945, EC 2.1.2.1). Catalysed by glycine hydroxymethyltransferase: glyA (RPR_03260).
2. 5,10-Methylenetetrahydrofolate <=> 5,10-Methenyltetrahydrofolate. 5,10-Methylenetetrahydrofolate + NADP+ <=> 5,10-Methenyltetrahydrofolate + NADPH (R01220, EC 1.5.1.5). Catalysed by methylenetetrahydrofolate dehydrogenase (NADP+) / methenyltetrahydrofolate cyclohydrolase: RPR_00445.
3. 5,10-Methenyltetrahydrofolate <=> 10-Formyltetrahydrofolate. 5,10-Methenyltetrahydrofolate + H2O <=> 10-Formyltetrahydrofolate + H+ (R01655, EC 3.5.4.9). Catalysed by methylenetetrahydrofolate dehydrogenase (NADP+) / methenyltetrahydrofolate cyclohydrolase: RPR_00445.
4. 10-Formyltetrahydrofolate <=> Tetrahydrofolate. Reaction R00943. No gene is listed for this step.

Fatty acid biosynthesis, initiation (module M00082, partly present):
1. Acetyl-CoA <=> Malonyl-CoA. Reaction R00742. No gene is listed for this step.
2. Malonyl-CoA <=> Malonyl-[acyl-carrier protein]. Malonyl-CoA + Acyl-carrier protein <=> CoA + Malonyl-[acyl-carrier protein] (R01626, EC 2.3.1.39). Catalysed by [acyl-carrier-protein] S-malonyltransferase: RPR_01495.
3. From the substrate of step 1: Acetyl-CoA <=> Acetyl-[acyl-carrier protein]. Reaction R01624. No gene is listed for this step.
4. Acetyl-[acyl-carrier protein] + Malonyl-[acyl-carrier protein] <=> Acetoacetyl-[acp]. Reaction R04355 (RPR_03070), as in step 1 of module M00083.
